# Cardiolipin Biosynthesis CL(14:0/15:0/15:1(9Z)/18:1(11Z)) (PW008719)

Organism: Saccharomyces cerevisiae S288C
Source: YMDB

## Reactions of these enzymes among the pathway's metabolites
1. PA(14:0/15:0) + Hydrogen Ion + Cytidine triphosphate => Pyrophosphate + CDP-DG(14:0/15:0); enzyme: Phosphatidate cytidylyltransferase (CDS1), Phosphatidate cytidylyltransferase, mitochondrial (TAM41)
2. CDP-DG(14:0/15:0) + Glycerol 3-phosphate => PGP(14:0/15:0) + Hydrogen Ion + Cytidine monophosphate; enzyme: CDP-diacylglycerol--glycerol-3-phosphate 3-phosphatidyltransferase (PGS1)
3. PGP(14:0/15:0) + Water => Phosphate + PG(14:0/15:0); enzyme: Phosphatidylglycerophosphatase GEP4, mitochondrial (GEP4)
4. PG(14:0/15:0) + CDP-DG(15:1(9Z)/18:1(11Z)) => Cytidine monophosphate + Hydrogen Ion + CL(14:0/15:0/15:1(9Z)/18:1(11Z)); enzyme: Cardiolipin synthase (CRD1)
5. CL(14:0/15:0/15:1(9Z)/18:1(11Z)) => 1-MLCL(0:0/14:0/15:0/15:1(9Z)); enzyme: Cld1p (N1P9W4)
6. 2-MLCL(14:0/15:0/15:1(9Z)/0:0) => CL(14:0/15:0/15:1(9Z)/18:1(11Z)); enzyme: Taz1p (N1NWI7)

## Proteins
Probable 1-acyl-sn-glycerol-3-phosphate acyltransferase (SLC1, YDL052C, P33333); Glycerol-3-phosphate O-acyltransferase 1 (GPT1, YBL011W, P32784); Glycerol-3-phosphate O-acyltransferase 2 (GPT2, YKR067W, P36148); Lysophospholipid acyltransferase (ALE1, YOR175C, Q08548); CDP-diacylglycerol--glycerol-3-phosphate 3-phosphatidyltransferase (PGS1, YCL004W, P25578); Phosphatidate cytidylyltransferase (CDS1, YBR029C, P38221); Cardiolipin synthase (CRD1, YDL142C, Q07560); Lipase 5 (TGL5, YOR081C, Q12043); Lipase 4 (TGL4, YKR089C, P36165); Phosphatidylglycerophosphatase GEP4, mitochondrial (GEP4, YHR100C, P38812); Taz1p (N1NWI7); Cld1p (N1P9W4); Mitochondrial distribution and morphology protein 35 (MDM35, YKL053C-A, O60200); Mitochondrial distribution and morphology protein 10 (MDM10, YAL010C, P18409); Maintenance of mitochondrial morphology protein 1 (MMM1, YLL006W, P41800); Mitochondrial distribution and morphology protein 34 (MDM34, YGL219C, P53083); Phosphatidate cytidylyltransferase, mitochondrial (TAM41, YGR046W, P53230); Protein UPS1, mitochondrial (UPS1, YLR193C, Q05776); Lysophosphatidic acid:oleoyl-CoA acyltransferase 1 (LOA1, YPR139C, Q06508); Mitochondrial distribution and morphology protein 12 (MDM12, YOL009C, Q92328)

## Metabolites
Coenzyme A; Glycerol 3-phosphate; Pyrophosphate; LPA(16:0/0:0); Cytidine triphosphate; Palmityl-CoA; Dihydroxyacetone phosphate; Cytidine monophosphate; NADPH; NADP; hexadec-2-enoyl-CoA; palmitoyl-CoA; hydron; water; phosphate; PA(16:0/16:1(9Z)); CL(14:0/15:0/15:1(9Z)/18:1(11Z)); 1-MLCL(0:0/14:0/15:0/15:1(9Z)); 2-MLCL(14:0/15:0/15:1(9Z)/0:0); CDP-DG(14:0/15:0); CDP-DG(15:1(9Z)/18:1(11Z)); PA(14:0/15:0); PGP(14:0/15:0); PG(14:0/15:0); Glycerone phosphate